Galactose metabolism in Hydrogenobaculum sp. SN
Subsystem of Path2Models BMID000000140431, a genome-scale metabolic model of Hydrogenobaculum sp. SN. It holds 8 reactions and 4 genes.
The model assigns no subsystems; reactions are grouped by the KEGG pathway of their KEGG reaction, so a group may be only a fragment of its pathway. Arrows are two-way because the pipeline did not curate directions.

1. ATP:alpha-D-glucose 6-phosphotransferase (MNXR14890_i), EC 2.7.1.1, 2.7.1.2
   H(+) + alpha-D-glucose 6-phosphate(2-) + ADP <=> ATP + alpha-D-glucose  (intracellular)
   Genes: HydSN_1439

2. alpha-D-Glucose 6-phosphate phosphohydrolase (MNXR14892_i), EC 3.1.3.9
   H2O + alpha-D-glucose 6-phosphate(2-) <=> phosphate + alpha-D-glucose  (intracellular)
   Genes: HydSN_1439

3. UTP:alpha-D-glucose-1-phosphate uridylyltransferase (MNXR37123_i), EC 2.7.7.9
   H(+) + diphosphate(3-) + UDP-D-glucose(2-) <=> H(+) + UTP (3-) + alpha-D-glucose 1-phosphate(2-)  (intracellular)
   Genes: HydSN_0615

4. UTP:D-Tagatose 6-phosphate 1-phosphotransferase (MNXR59464_i), EC 2.7.1.11
   2 H(+) + D-tagatose 1,6-bisphosphate + UDP <=> UTP (3-) + D-tagatofuranose 6-phosphate(2-)  (intracellular)
   Genes: HydSN_0189

5. ATP:D-tagatose-6-phosphate 1-phosphotransferase (MNXR4173_i), EC 2.7.1.11, 2.7.1.144, 2.7.1.145, 2.7.1.56
   H(+) + D-tagatose 1,6-bisphosphate + ADP <=> ATP + D-tagatofuranose 6-phosphate(2-)  (intracellular)
   Genes: HydSN_0189

6. CTP:D-Tagatose 6-phosphate 1-phosphotransferase (MNXR59463_i), EC 2.7.1.11
   2 H(+) + D-tagatose 1,6-bisphosphate + CDP <=> CTP(3-) + D-tagatofuranose 6-phosphate(2-)  (intracellular)
   Genes: HydSN_0189

7. ITP:D-Tagatose 6-phosphate 1-phosphotransferase (MNXR59465_i), EC 2.7.1.11
   2 H(+) + D-tagatose 1,6-bisphosphate + IDP <=> ITP(3-) + D-tagatofuranose 6-phosphate(2-)  (intracellular)
   Genes: HydSN_0189

8. UDP-glucose 4-epimerase (MNXR55998_i), EC 5.1.3.2
   UDP-D-glucose(2-) <=> UDP-alpha-D-galactose  (intracellular)
   Genes: HydSN_0362

Genes: HydSN_1439, HydSN_0615, HydSN_0189, HydSN_0362